GCA_000018045.1 (dienerlab/2026_strain_course): glycerol-3-phosphate to hydrogen peroxide electron transport
Organism: an organism or community that the file does not name
7 reactions and 3 genes.

1. glycerol-3-phosphate dehydrogenase (menaquinone 7), EC 1.1.5.3
   Glycerol-3-phosphate + Menaquinone 7 → Glycerone-phosphate + mql7  (cytosol)
   Genes: CP000822_1_447 and CP000822_1_448 and CP000822_1_449

2. sn-glycerol 3-phosphate:ubiquinone-8 oxidoreductase, EC 1.1.5.3
   Glycerol-3-phosphate + Ubiquinone-8 → Glycerone-phosphate + Ubiquinol-8  (cytosol)
   Genes: CP000822_1_447 and CP000822_1_448 and CP000822_1_449

3. glycerol-3-phosphate dehydrogenase (menaquinone-8), EC 1.1.5.3
   Glycerol-3-phosphate + Menaquinone 8 → Glycerone-phosphate + Menaquinol 8  (cytosol)
   Genes: CP000822_1_447 and CP000822_1_448 and CP000822_1_449

4. anaerobic glycerol-3-phosphate dehydrogenase, EC 1.1.5.3
   Glycerol-3-phosphate + 2-Demethylmenaquinone 8 → Glycerone-phosphate + 2-Demethylmenaquinol 8  (cytosol)
   Genes: CP000822_1_447 and CP000822_1_448 and CP000822_1_449

5. glycerol-3-phosphate dehydrogenase (methylmenaquinone 7), EC 1.1.5.3
   Glycerol-3-phosphate + methylmenaquinone 7 → Glycerone-phosphate + methymenaquinol 7  (cytosol)
   Genes: CP000822_1_447 and CP000822_1_448 and CP000822_1_449

6. sn-glycerol 3-phosphate:ubiquinone oxidoreductase, EC 1.1.5.3
   Glycerol-3-phosphate + Q → Glycerone-phosphate + QH2  (cytosol)
   Genes: CP000822_1_447 and CP000822_1_448 and CP000822_1_449

7. sn-glycerol 3-phosphate:quinone oxidoreductase, EC 1.1.5.3
   Glycerol-3-phosphate + Chinone → Glycerone-phosphate + Quinol  (cytosol)
   Genes: CP000822_1_447 and CP000822_1_448 and CP000822_1_449